KBase model GCF_000015565.1: Reactions with no subsystem (part 1 of 2)
Organism: Verminephrobacter eiseniae EF01-2
238 reactions and 256 genes.

1. FACOAL160(ISO), EC 6.2.1.3
   ATP + CoA + fa6 → PPi + AMP + fa6coa  (cytosol)
   Genes: VEIS_RS16675 and VEIS_RS13400 and VEIS_RS12435 and VEIS_RS08210 and VEIS_RS01765 and VEIS_RS08970 and VEIS_RS18645 and VEIS_RS10980 and VEIS_RS13030 and VEIS_RS20710 and VEIS_RS18735 and VEIS_RS14535 and VEIS_RS13275 and VEIS_RS14300 and VEIS_RS19840 and aliA [VEIS_RS19880] and VEIS_RS04295 and VEIS_RS18570 and VEIS_RS03150 and VEIS_RS22625 and VEIS_RS21205 and VEIS_RS01105

2. isohexadecanoyl-1-acylglycerol-3-phosphate O-acyltransferase, EC 2.3.1.51
   fa6coa + 1-isohexadecanoyl-sn-glycerol 3-phosphate → CoA + H+ + 1,2-diisohexadecanoyl-sn-glycerol 3-phosphate  (cytosol)
   Genes: VEIS_RS07365

3. isohexadecanoyl-phosphatidate cytidylyltransferase, EC 2.7.7.41
   CTP + 1,2-diisohexadecanoyl-sn-glycerol 3-phosphate ⇌ PPi + H+ + CDP-1,2-diisohexadecanoylglycerol  (cytosol)
   Genes: VEIS_RS07025

4. isohexadecanoyl-CDPdiacylglycerol-serine O-phosphatidyltransferase, EC 2.7.8.8
   L-Serine + CDP-1,2-diisohexadecanoylglycerol → CMP + 2 H+ + Diisohexadecanoylphosphatidylserine  (cytosol)
   Genes: pssA [VEIS_RS08540] and VEIS_RS24855

5. isohexadecanoyl-CDPdiacylglycerol:sn-glycerol-3-phosphate 3-phosphatidyltransferase, EC 2.7.8.5
   Glycerol-3-phosphate + CDP-1,2-diisohexadecanoylglycerol ⇌ CMP + Diisohexadecanoylphosphatidylglycerophosphate  (cytosol)
   Genes: pgsA [VEIS_RS13140]

6. isohexadecanoyl-Phosphatidylglycerophosphate phosphohydrolase, EC 3.1.3.27
   H2O + Diisohexadecanoylphosphatidylglycerophosphate → Phosphate + H+ + Diisohexadecanoylphosphatidylglycerol  (cytosol)
   Genes: VEIS_RS02845

7. isohexadecanoyl-cardiolipin synthase
   2 Diisohexadecanoylphosphatidylglycerol ⇌ Glycerol + Isohexadecanoylcardiolipin (B. subtilis)  (cytosol)
   Genes: clsB [VEIS_RS06490]

8. stearoyl-cardiolipin synthase
   2 Phosphatidylglycerol dioctadecanoyl ⇌ Glycerol + Stearoylcardiolipin (B. subtilis)  (cytosol)
   Genes: clsB [VEIS_RS06490]

9. isoheptadecanoyl-cardiolipin synthase
   2 Diisoheptadecanoylphosphatidylglycerol ⇌ Glycerol + Isoheptadecanoylcardiolipin (B. subtilis)  (cytosol)
   Genes: clsB [VEIS_RS06490]

10. anteisoheptadecanoyl-cardiolipin synthase
   2 Dianteisoheptadecanoylphosphatidylglycerol ⇌ Glycerol + Anteisoheptadecanoylcardiolipin (B. subtilis)  (cytosol)
   Genes: clsB [VEIS_RS06490]

11. myristoyl-cardiolipin synthase
   2 Phosphatidylglycerol ditetradecanoyl ⇌ Glycerol + Myristoylcardiolipin (B. subtilis)  (cytosol)
   Genes: clsB [VEIS_RS06490]

12. isopentadecanoyl-cardiolipin synthase
   2 Diisopentadecanoylphosphatidylglycerol ⇌ Glycerol + Isopentadecanoylcardiolipin (B. subtilis)  (cytosol)
   Genes: clsB [VEIS_RS06490]

13. palmitoyl-cardiolipin synthase
   2 Phosphatidylglycerol dihexadecanoyl ⇌ Glycerol + Palmitoylcardiolipin (B. subtilis)  (cytosol)
   Genes: clsB [VEIS_RS06490]

14. isotetradecanoyl-cardiolipin synthase
   2 Diisotetradecanoylphosphatidylglycerol ⇌ Glycerol + Isotetradecanoylcardiolipin (B. subtilis)  (cytosol)
   Genes: clsB [VEIS_RS06490]

15. anteisopentadecanoyl-cardiolipin synthase
   2 Dianteisopentadecanoylphosphatidylglycerol ⇌ Glycerol + Anteisopentadecanoylcardiolipin (B. subtilis)  (cytosol)
   Genes: clsB [VEIS_RS06490]

16. GramNegativeBiomass auto biomass
   35.5403 H2O + 40.1102 ATP + 0.00309647 NAD + 0.00309647 NADP + 0.00309647 CoA + 0.00309647 FAD + 0.00309647 Pyridoxal phosphate + 0.00309647 S-Adenosyl-L-methionine + 0.219088 L-Glutamate + 0.00309647 Heme + 0.00309647 Mn2+ + 0.50987 Glycine + 0.00309647 Zn2+ + 0.427934 L-Alanine + 0.135407 GTP + 0.285438 L-Lysine + 0.200831 L-Aspartate + 0.00309647 GSH + 0.00309647 Sulfate + 0.246697 L-Arginine + 0.0841036 CTP + 0.219088 L-Glutamine + 0.179456 L-Serine + 0.00309647 TPP + 0.00309647 Cu2+ + 0.127801 L-Methionine + 0.0908319 UTP + 0.00309647 Ca2+ + 0.0472019 L-Tryptophan + 0.154519 L-Phenylalanine + 0.120677 L-Tyrosine + 0.0761465 L-Cysteine + 0.00309647 Tetrahydrofolate + 0.00309647 Cl- + 0.375389 L-Leucine + 0.0111486 dATP + 0.00309647 Putrescine + 0.0792636 L-Histidine + 0.184355 L-Proline + 0.200831 L-Asparagine + 0.00309647 Co2+ + 0.352233 L-Valine + 0.211073 L-Threonine + 0.00309647 Calomide + 0.00309647 10-Formyltetrahydrofolate + 0.00309647 K+ + 0.00309647 Riboflavin + 0.0208877 dGTP + 0.00309647 Mg + 0.00309647 Spermidine + 0.241799 L-Isoleucine + 0.00309647 5-Methyltetrahydrofolate + 0.0208877 dCTP + 0.0111486 TTP + 0.00309647 Siroheme + 0.0250106 Bactoprenyl diphosphate + 0.00309647 Fe2+ + 0.00309647 fe3 + 0.00309647 ACP + 0.00309647 2-Demethylmenaquinone 8 + 0.0250106 core oligosaccharide lipid A + 0.00309647 Menaquinone 8 + 0.010648 phosphatidylethanolamine dioctadecanoyl + 0.010648 Phosphatidylglycerol dioctadecanoyl + 0.00309647 Ubiquinone-8 + 0.0250106 Peptidoglycan polymer (n subunits) + 0.010648 Diisoheptadecanoylphosphatidylethanolamine + 0.010648 Dianteisoheptadecanoylphosphatidylethanolamine + 0.010648 Diisoheptadecanoylphosphatidylglycerol + 0.010648 Dianteisoheptadecanoylphosphatidylglycerol + 0.010648 Stearoylcardiolipin (B. subtilis) + 0.010648 Isoheptadecanoylcardiolipin (B. subtilis) + 0.010648 Anteisoheptadecanoylcardiolipin (B. subtilis) + Protein biosynthesis + DNA replication + RNA transcription → 40 ADP + 39.9969 Phosphate + 0.484591 PPi + 40 H+ + 0.00309647 Dimethylbenzimidazole + 0.00309647 Cobinamide + Biomass + 0.00309647 apo-ACP + 0.0250106 Peptidoglycan polymer (n-1 subunits)  (cytosol)

17. Peptidoglycan subunit synthesis
   Undecaprenyl-diphospho-N-acetylmuramoyl--N-acetylglucosamine-L-ala-D-glu-meso-2-6-diaminopimeloyl-D-ala-D-ala + Peptidoglycan polymer (n-1 subunits) ⇌ Bactoprenyl diphosphate + Peptidoglycan polymer (n subunits)  (cytosol)
   Genes: VEIS_RS00120

18. isohexadecanoyl-Diacylglycerol kinase, EC 2.7.1.107
   ATP + 1,2-Diisohexadecanoyl-sn-glycerol ⇌ ADP + 1,2-diisohexadecanoyl-sn-glycerol 3-phosphate  (cytosol)
   Genes: VEIS_RS08475

19. isohexadecanoyl-glycerol-3-phosphate O-acyltransferase, EC 2.3.1.15
   Glycerol-3-phosphate + fa6coa → CoA + 1-isohexadecanoyl-sn-glycerol 3-phosphate  (cytosol)
   Genes: plsY [VEIS_RS16820] and plsX [VEIS_RS15815]

20. 14-methyl-pentadecanoyl-ACP:[acyl-carrier-protein] transferase, EC 2.3.1.0
   CoA + 2 H+ + 14-methyl-pentadecanoyl-ACP ⇌ fa6coa + ACP  (cytosol)
   Genes: VEIS_RS14075 and VEIS_RS12415 and fabD [VEIS_RS15805]

21. [Acyl-carrier-protein] acetyltransferase
   CoA + Myristoyl-ACP ⇌ Myristoyl-CoA + ACP  (cytosol)
   Genes: VEIS_RS14075 and VEIS_RS12415 and fabD [VEIS_RS15805]

22. myristoyl-glycerol-3-phosphate O-acyltransferase, EC 2.3.1.15
   Glycerol-3-phosphate + Myristoyl-CoA → CoA + 1-tetradecanoyl-sn-glycerol 3-phosphate  (cytosol)
   Genes: plsY [VEIS_RS16820] and plsX [VEIS_RS15815]

23. myristoyl-1-acylglycerol-3-phosphate O-acyltransferase, EC 2.3.1.51
   H+ + Myristoyl-CoA + 1-tetradecanoyl-sn-glycerol 3-phosphate → CoA + 1,2-ditetradecanoyl-sn-glycerol 3-phosphate  (cytosol)
   Genes: VEIS_RS07365

24. stearyl-ACP:[acyl-carrier-protein] transferase, EC 2.3.1.3
   CoA + H+ + Octodecanoyl-ACP ⇌ strcoa + ACP  (cytosol)
   Genes: VEIS_RS14075 and VEIS_RS12415 and fabD [VEIS_RS15805]

25. stearoyl-1-acylglycerol-3-phosphate O-acyltransferase, EC 2.3.1.51
   H+ + strcoa + 1-octadecanoyl-sn-glycerol 3-phosphate → CoA + 1,2-dioctadecanoyl-sn-glycerol 3-phosphate  (cytosol)
   Genes: VEIS_RS07365

26. 13-methyl-tetra-decanoyl-ACP:[acyl-carrier-protein] transferase, EC 2.3.1.0
   CoA + 2 H+ + 13-methyl-tetra-decanoyl-ACP ⇌ fa3coa + ACP  (cytosol)
   Genes: VEIS_RS14075 and VEIS_RS12415 and fabD [VEIS_RS15805]

27. isopentadecanoyl-glycerol-3-phosphate O-acyltransferase, EC 2.3.1.15
   Glycerol-3-phosphate + fa3coa → CoA + 1-isopentadecanoyl-sn-glycerol 3-phosphate  (cytosol)
   Genes: plsY [VEIS_RS16820] and plsX [VEIS_RS15815]

28. isopentadecanoyl-1-acylglycerol-3-phosphate O-acyltransferase, EC 2.3.1.51
   fa3coa + 1-isopentadecanoyl-sn-glycerol 3-phosphate → CoA + H+ + 1,2-diisopentadecanoyl-sn-glycerol 3-phosphate  (cytosol)
   Genes: VEIS_RS07365

29. isopentadecanoyl-Diacylglycerol kinase, EC 2.7.1.107
   ATP + 1,2-Diisopentadecanoyl-sn-glycerol ⇌ ADP + 1,2-diisopentadecanoyl-sn-glycerol 3-phosphate  (cytosol)
   Genes: VEIS_RS08475

30. isopentadecanoyl-phosphatidate cytidylyltransferase, EC 2.7.7.41
   CTP + 1,2-diisopentadecanoyl-sn-glycerol 3-phosphate ⇌ PPi + H+ + CDP-1,2-diisopentadecanoylglycerol  (cytosol)
   Genes: VEIS_RS07025

31. isopentadecanoyl-CDPdiacylglycerol:sn-glycerol-3-phosphate 3-phosphatidyltransferase, EC 2.7.8.5
   Glycerol-3-phosphate + CDP-1,2-diisopentadecanoylglycerol ⇌ CMP + Diisopentadecanoylphosphatidylglycerophosphate  (cytosol)
   Genes: pgsA [VEIS_RS13140]

32. isopentadecanoyl-Phosphatidylglycerophosphate phosphohydrolase, EC 3.1.3.27
   H2O + Diisopentadecanoylphosphatidylglycerophosphate → Phosphate + H+ + Diisopentadecanoylphosphatidylglycerol  (cytosol)
   Genes: VEIS_RS02845

33. isopentadecanoyl-CDPdiacylglycerol-serine O-phosphatidyltransferase, EC 2.7.8.8
   L-Serine + CDP-1,2-diisopentadecanoylglycerol → CMP + 2 H+ + Diisopentadecanoylphosphatidylserine  (cytosol)
   Genes: pssA [VEIS_RS08540] and VEIS_RS24855

34. 2-methylbutanoyl-CoA:[acyl-carrier-protein] transferase, EC 2.3.1.0
   2-Methylbutyryl-CoA + ACP ⇌ CoA + H+ + 2-methylbutyryl-ACP  (cytosol)
   Genes: VEIS_RS14075 and VEIS_RS12415 and fabD [VEIS_RS15805]

35. 4-methyl-3-oxo-hexanoyl-ACP:malonyl-[acyl-carrier-protein] C-acyltransferase (decarboxylating), EC 2.3.1.0
   Malonyl-acyl-carrierprotein- + 2-methylbutyryl-ACP → CO2 + ACP + 4-methyl-3-oxo-hexanoyl-ACP  (cytosol)
   Genes: VEIS_RS24745 and fabF [VEIS_RS15790] and VEIS_RS12370 and VEIS_RS15810

36. 2-methylpropionyl-CoA:[acyl-carrier-protein] transferase, EC 2.3.1.0
   Isobutyryl-CoA + ACP ⇌ CoA + H+ + isobutyryl-ACP  (cytosol)
   Genes: VEIS_RS14075 and VEIS_RS12415 and fabD [VEIS_RS15805]

37. 2-methylpropionyl-ACP:malonyl-[acyl-carrier-protein] C-acyltransferase (decarboxylating), EC 2.3.1.0
   Malonyl-acyl-carrierprotein- + isobutyryl-ACP → CO2 + ACP + 4-methyl-3-oxo-pentanoyl-ACP  (cytosol)
   Genes: VEIS_RS24745 and fabF [VEIS_RS15790] and VEIS_RS12370 and VEIS_RS15810

38. 14-methyl-hexa-decanoyl-ACP:[acyl-carrier-protein] transferase, EC 2.3.1.0
   CoA + 2 H+ + 14-methyl-hexa-decanoyl-ACP ⇌ fa12coa + ACP  (cytosol)
   Genes: VEIS_RS14075 and VEIS_RS12415 and fabD [VEIS_RS15805]

39. anteisoheptadecanoyl-1-acylglycerol-3-phosphate O-acyltransferase, EC 2.3.1.51
   fa12coa + 1-anteisoheptadecanoyl-sn-glycerol 3-phosphate → CoA + H+ + 1,2-dianteisoheptadecanoyl-sn-glycerol 3-phosphate  (cytosol)
   Genes: VEIS_RS07365

40. anteisoheptadecanoyl-Diacylglycerol kinase, EC 2.7.1.107
   ATP + 1,2-Dianteisoheptadecanoyl-sn-glycerol ⇌ ADP + 1,2-dianteisoheptadecanoyl-sn-glycerol 3-phosphate  (cytosol)
   Genes: VEIS_RS08475

41. anteisoheptadecanoyl-phosphatidate cytidylyltransferase, EC 2.7.7.41
   CTP + 1,2-dianteisoheptadecanoyl-sn-glycerol 3-phosphate ⇌ PPi + H+ + CDP-1,2-dianteisoheptadecanoylglycerol  (cytosol)
   Genes: VEIS_RS07025

42. anteisoheptadecanoyl-CDPdiacylglycerol-serine O-phosphatidyltransferase, EC 2.7.8.8
   L-Serine + CDP-1,2-dianteisoheptadecanoylglycerol → CMP + 2 H+ + Dianteisoheptadecanoylphosphatidylserine  (cytosol)
   Genes: pssA [VEIS_RS08540] and VEIS_RS24855

43. anteisoheptadecanoyl-phosphatidylserine decarboxylase, EC 4.1.1.65
   2 H+ + Dianteisoheptadecanoylphosphatidylserine → CO2 + Dianteisoheptadecanoylphosphatidylethanolamine  (cytosol)

44. anteisoheptadecanoyl-CDPdiacylglycerol:sn-glycerol-3-phosphate 3-phosphatidyltransferase, EC 2.7.8.5
   Glycerol-3-phosphate + CDP-1,2-dianteisoheptadecanoylglycerol ⇌ CMP + Dianteisoheptadecanoylphosphatidylglycerophosphate  (cytosol)
   Genes: pgsA [VEIS_RS13140]

45. anteisoheptadecanoyl-Phosphatidylglycerophosphate phosphohydrolase, EC 3.1.3.27
   H2O + Dianteisoheptadecanoylphosphatidylglycerophosphate → Phosphate + H+ + Dianteisoheptadecanoylphosphatidylglycerol  (cytosol)
   Genes: VEIS_RS02845

46. anteisoheptadecanoyl-glycerol-3-phosphate O-acyltransferase, EC 2.3.1.15
   Glycerol-3-phosphate + fa12coa → CoA + 1-anteisoheptadecanoyl-sn-glycerol 3-phosphate  (cytosol)
   Genes: plsY [VEIS_RS16820] and plsX [VEIS_RS15815]

47. 12-methyl-tetra-decanoyl-ACP:[acyl-carrier-protein] transferase, EC 2.3.1.0
   CoA + 2 H+ + 12-methyl-tetra-decanoyl-ACP ⇌ fa4coa + ACP  (cytosol)
   Genes: VEIS_RS14075 and VEIS_RS12415 and fabD [VEIS_RS15805]

48. anteisopentadecanoyl-glycerol-3-phosphate O-acyltransferase, EC 2.3.1.15
   Glycerol-3-phosphate + fa4coa → CoA + 1-anteisopentadecanoyl-sn-glycerol 3-phosphate  (cytosol)
   Genes: plsY [VEIS_RS16820] and plsX [VEIS_RS15815]

49. anteisopentadecanoyl-1-acylglycerol-3-phosphate O-acyltransferase, EC 2.3.1.51
   fa4coa + 1-anteisopentadecanoyl-sn-glycerol 3-phosphate → CoA + H+ + 1,2-dianteisopentadecanoyl-sn-glycerol 3-phosphate  (cytosol)
   Genes: VEIS_RS07365

50. anteisopentadecanoyl-phosphatidate cytidylyltransferase, EC 2.7.7.41
   CTP + 1,2-dianteisopentadecanoyl-sn-glycerol 3-phosphate ⇌ PPi + H+ + CDP-1,2-dianteisopentadecanoylglycerol  (cytosol)
   Genes: VEIS_RS07025

51. anteisopentadecanoyl-CDPdiacylglycerol-serine O-phosphatidyltransferase, EC 2.7.8.8
   L-Serine + CDP-1,2-dianteisopentadecanoylglycerol → CMP + 2 H+ + Dianteisopentadecanoylphosphatidylserine  (cytosol)
   Genes: pssA [VEIS_RS08540] and VEIS_RS24855

52. anteisopentadecanoyl-CDPdiacylglycerol:sn-glycerol-3-phosphate 3-phosphatidyltransferase, EC 2.7.8.5
   Glycerol-3-phosphate + CDP-1,2-dianteisopentadecanoylglycerol ⇌ CMP + Dianteisopentadecanoylphosphatidylglycerophosphate  (cytosol)
   Genes: pgsA [VEIS_RS13140]

53. anteisopentadecanoyl-Phosphatidylglycerophosphate phosphohydrolase, EC 3.1.3.27
   H2O + Dianteisopentadecanoylphosphatidylglycerophosphate → Phosphate + H+ + Dianteisopentadecanoylphosphatidylglycerol  (cytosol)
   Genes: VEIS_RS02845

54. anteisopentadecanoyl-Diacylglycerol kinase, EC 2.7.1.107
   ATP + 1,2-Dianteisopentadecanoyl-sn-glycerol ⇌ ADP + 1,2-dianteisopentadecanoyl-sn-glycerol 3-phosphate  (cytosol)
   Genes: VEIS_RS08475

55. 12-methyl-tridecanoyl-ACP:[acyl-carrier-protein] transferase, EC 2.3.1.0
   CoA + 2 H+ + 12-methyl-tridecanoyl-ACP ⇌ fa1coa + ACP  (cytosol)
   Genes: VEIS_RS14075 and VEIS_RS12415 and fabD [VEIS_RS15805]

56. isotetradecanoyl-1-acylglycerol-3-phosphate O-acyltransferase, EC 2.3.1.51
   fa1coa + 1-isotetradecanoyl-sn-glycerol 3-phosphate → CoA + H+ + 1,2-diisotetradecanoyl-sn-glycerol 3-phosphate  (cytosol)
   Genes: VEIS_RS07365

57. isotetradecanoyl-phosphatidate cytidylyltransferase, EC 2.7.7.41
   CTP + 1,2-diisotetradecanoyl-sn-glycerol 3-phosphate ⇌ PPi + H+ + CDP-1,2-diisotetradecanoylglycerol  (cytosol)
   Genes: VEIS_RS07025

58. isotetradecanoyl-CDPdiacylglycerol-serine O-phosphatidyltransferase, EC 2.7.8.8
   L-Serine + CDP-1,2-diisotetradecanoylglycerol → CMP + 2 H+ + Diisotetradecanoylphosphatidylserine  (cytosol)
   Genes: pssA [VEIS_RS08540] and VEIS_RS24855

59. isotetradecanoyl-CDPdiacylglycerol:sn-glycerol-3-phosphate 3-phosphatidyltransferase, EC 2.7.8.5
   Glycerol-3-phosphate + CDP-1,2-diisotetradecanoylglycerol ⇌ CMP + Diisotetradecanoylphosphatidylglycerophosphate  (cytosol)
   Genes: pgsA [VEIS_RS13140]

60. isotetradecanoyl-Phosphatidylglycerophosphate phosphohydrolase, EC 3.1.3.27
   H2O + Diisotetradecanoylphosphatidylglycerophosphate → Phosphate + H+ + Diisotetradecanoylphosphatidylglycerol  (cytosol)
   Genes: VEIS_RS02845

61. isotetradecanoyl-Diacylglycerol kinase, EC 2.7.1.107
   ATP + 1,2-Diisotetradecanoyl-sn-glycerol ⇌ ADP + 1,2-diisotetradecanoyl-sn-glycerol 3-phosphate  (cytosol)
   Genes: VEIS_RS08475

62. isotetradecanoyl-glycerol-3-phosphate O-acyltransferase, EC 2.3.1.15
   Glycerol-3-phosphate + fa1coa → CoA + 1-isotetradecanoyl-sn-glycerol 3-phosphate  (cytosol)
   Genes: plsY [VEIS_RS16820] and plsX [VEIS_RS15815]

63. 15-methyl-hexa-decanoyl-ACP:[acyl-carrier-protein] transferase, EC 2.3.1.0
   CoA + 2 H+ + 15-methyl-hexa-decanoyl-ACP ⇌ fa11coa + ACP  (cytosol)
   Genes: VEIS_RS14075 and VEIS_RS12415 and fabD [VEIS_RS15805]

64. isoheptadecanoyl-glycerol-3-phosphate O-acyltransferase, EC 2.3.1.15
   Glycerol-3-phosphate + fa11coa → CoA + 1-isoheptadecanoyl-sn-glycerol 3-phosphate  (cytosol)
   Genes: plsY [VEIS_RS16820] and plsX [VEIS_RS15815]

65. isoheptadecanoyl-1-acylglycerol-3-phosphate O-acyltransferase, EC 2.3.1.51
   fa11coa + 1-isoheptadecanoyl-sn-glycerol 3-phosphate → CoA + H+ + 1,2-diisoheptadecanoyl-sn-glycerol 3-phosphate  (cytosol)
   Genes: VEIS_RS07365

66. isoheptadecanoyl-Diacylglycerol kinase, EC 2.7.1.107
   ATP + 1,2-Diisoheptadecanoyl-sn-glycerol ⇌ ADP + 1,2-diisoheptadecanoyl-sn-glycerol 3-phosphate  (cytosol)
   Genes: VEIS_RS08475

67. isoheptadecanoyl-phosphatidate cytidylyltransferase, EC 2.7.7.41
   CTP + 1,2-diisoheptadecanoyl-sn-glycerol 3-phosphate ⇌ PPi + H+ + CDP-1,2-diisoheptadecanoylglycerol  (cytosol)
   Genes: VEIS_RS07025

68. isoheptadecanoyl-CDPdiacylglycerol-serine O-phosphatidyltransferase, EC 2.7.8.8
   L-Serine + CDP-1,2-diisoheptadecanoylglycerol → CMP + 2 H+ + Diisoheptadecanoylphosphatidylserine  (cytosol)
   Genes: pssA [VEIS_RS08540] and VEIS_RS24855

69. isoheptadecanoyl-phosphatidylserine decarboxylase, EC 4.1.1.65
   2 H+ + Diisoheptadecanoylphosphatidylserine → CO2 + Diisoheptadecanoylphosphatidylethanolamine  (cytosol)

70. isoheptadecanoyl-CDPdiacylglycerol:sn-glycerol-3-phosphate 3-phosphatidyltransferase, EC 2.7.8.5
   Glycerol-3-phosphate + CDP-1,2-diisoheptadecanoylglycerol ⇌ CMP + Diisoheptadecanoylphosphatidylglycerophosphate  (cytosol)
   Genes: pgsA [VEIS_RS13140]

71. isoheptadecanoyl-Phosphatidylglycerophosphate phosphohydrolase, EC 3.1.3.27
   H2O + Diisoheptadecanoylphosphatidylglycerophosphate → Phosphate + H+ + Diisoheptadecanoylphosphatidylglycerol  (cytosol)
   Genes: VEIS_RS02845

72. 3-methylbutanoyl-CoA:[acyl-carrier-protein] transferase, EC 2.3.1.0
   Isovaleryl-CoA + ACP ⇌ CoA + H+ + isovaleryl-ACP  (cytosol)
   Genes: VEIS_RS14075 and VEIS_RS12415 and fabD [VEIS_RS15805]

73. 3-methylbutanoyl-ACP:malonyl-[acyl-carrier-protein] C-acyltransferase (decarboxylating), EC 2.3.1.0
   Malonyl-acyl-carrierprotein- + isovaleryl-ACP → CO2 + ACP + 5-methyl-3-oxo-hexanoyl-ACP  (cytosol)
   Genes: VEIS_RS24745 and fabF [VEIS_RS15790] and VEIS_RS12370 and VEIS_RS15810

74. 5-methyl-3-oxo-hexanoyl-ACP:NADP+ oxidoreductase, EC 1.1.1.0
   NADPH + H+ + 5-methyl-3-oxo-hexanoyl-ACP ⇌ NADP + 5-methyl-3-hydroxy-hexanoyl-ACP  (cytosol)
   Genes: VEIS_RS11530 and VEIS_RS14005 and VEIS_RS13010 and fabG [VEIS_RS15800] and VEIS_RS19920 and VEIS_RS04140 and VEIS_RS04470 and VEIS_RS07515 and VEIS_RS01115 and fabG [VEIS_RS03265] and VEIS_RS05360 and VEIS_RS04900 and VEIS_RS10690 and VEIS_RS10670 and VEIS_RS17340 and VEIS_RS21830 and VEIS_RS14285 and VEIS_RS01555

75. 5-methyl-3-hydroxy-hexanoyl-ACP hydro-lyase, EC 4.2.1.0
   5-methyl-3-hydroxy-hexanoyl-ACP → H2O + 5-methyl-trans-hex-2-enoyl-ACP  (cytosol)

76. 5-methyl-trans-hex-2-enoyl-ACP:NADP+ oxidoreductase (A-specific), EC 1.3.1.0
   NADPH + H+ + 5-methyl-trans-hex-2-enoyl-ACP → NADP + 5-methyl-hexanoyl-ACP  (cytosol)
   Genes: VEIS_RS12400

77. 5-methyl-hexanoyl-ACP:malonyl-[acyl-carrier-protein] C-acyltransferase (decarboxylating), EC 2.3.1.0
   Malonyl-acyl-carrierprotein- + 5-methyl-hexanoyl-ACP → CO2 + ACP + 7-methyl-3-oxo-octanoyl-ACP  (cytosol)
   Genes: VEIS_RS24745 and fabF [VEIS_RS15790] and VEIS_RS12370 and VEIS_RS15810

78. 7-methyl-3-oxo-octanoyl-ACP:NADP+ oxidoreductase, EC 1.1.1.0
   NADPH + H+ + 7-methyl-3-oxo-octanoyl-ACP ⇌ NADP + 7-methyl-3-hydroxy-octanoyl-ACP  (cytosol)
   Genes: VEIS_RS11530 and VEIS_RS14005 and VEIS_RS13010 and fabG [VEIS_RS15800] and VEIS_RS19920 and VEIS_RS04140 and VEIS_RS07515 and VEIS_RS05360 and VEIS_RS01115 and fabG [VEIS_RS03265] and VEIS_RS04900 and VEIS_RS10690 and VEIS_RS14285 and VEIS_RS10670 and VEIS_RS17340 and VEIS_RS21830 and VEIS_RS04470 and VEIS_RS01555

79. 7-methyl-3-hydroxy-octanoyl-ACP hydro-lyase, EC 4.2.1.0
   7-methyl-3-hydroxy-octanoyl-ACP → H2O + 7-methyl-trans-oct-2-enoyl-ACP  (cytosol)

80. 7-methyl-trans-oct-2-enoyl-ACP:NAD+ oxidoreductase (A-specific), EC 1.3.1.0
   NADH + H+ + 7-methyl-trans-oct-2-enoyl-ACP → NAD + 7-methyl-octanoyl-ACP  (cytosol)
   Genes: fabI [VEIS_RS18465]

81. 7-methyl-octanoyl-ACP:malonyl-[acyl-carrier-protein] C-acyltransferase (decarboxylating), EC 2.3.1.0
   Malonyl-acyl-carrierprotein- + 7-methyl-octanoyl-ACP → CO2 + ACP + 9-methyl-3-oxo-decanoyl-ACP  (cytosol)
   Genes: VEIS_RS24745 and fabF [VEIS_RS15790] and VEIS_RS12370 and VEIS_RS15810

82. 9-methyl-3-oxo-decanoyl-ACP:NADP+ oxidoreductase, EC 1.1.1.0
   NADPH + H+ + 9-methyl-3-oxo-decanoyl-ACP ⇌ NADP + 9-methyl-3-hydroxy-decanoyl-ACP  (cytosol)
   Genes: VEIS_RS11530 and VEIS_RS14005 and VEIS_RS13010 and fabG [VEIS_RS15800] and VEIS_RS04140 and VEIS_RS19920 and VEIS_RS05360 and VEIS_RS07515 and VEIS_RS01115 and fabG [VEIS_RS03265] and VEIS_RS04900 and VEIS_RS10690 and VEIS_RS14285 and VEIS_RS10670 and VEIS_RS17340 and VEIS_RS21830 and VEIS_RS04470 and VEIS_RS01555

83. 9-methyl-3-hydroxy-decanoyl-ACP hydro-lyase, EC 4.2.1.0
   9-methyl-3-hydroxy-decanoyl-ACP → H2O + 9-methyl-trans-dec-2-enoyl-ACP  (cytosol)

84. 9-methyl-trans-dec-2-enoyl-ACP:NAD+ oxidoreductase (A-specific), EC 1.3.1.0
   NADH + H+ + 9-methyl-trans-dec-2-enoyl-ACP → NAD + 9-methyl-decanoyl-ACP  (cytosol)
   Genes: fabI [VEIS_RS18465]

85. 9-methyl-decanoyl-ACP:malonyl-[acyl-carrier-protein] C-acyltransferase (decarboxylating), EC 2.3.1.0
   Malonyl-acyl-carrierprotein- + 9-methyl-decanoyl-ACP → CO2 + ACP + 11-methyl-3-oxo-dodecanoyl-ACP  (cytosol)
   Genes: VEIS_RS24745 and fabF [VEIS_RS15790] and VEIS_RS12370 and VEIS_RS15810

86. 11-methyl-3-oxo-dodecanoyl-ACP:NADP+ oxidoreductase, EC 1.1.1.0
   NADPH + H+ + 11-methyl-3-oxo-dodecanoyl-ACP ⇌ NADP + 11-methyl-3-hydroxy-dodecanoyl-ACP  (cytosol)
   Genes: VEIS_RS11530 and VEIS_RS14005 and VEIS_RS04140 and VEIS_RS19920 and fabG [VEIS_RS15800] and VEIS_RS13010 and VEIS_RS05360 and VEIS_RS01115 and fabG [VEIS_RS03265] and VEIS_RS21830 and VEIS_RS04900 and VEIS_RS10690 and VEIS_RS14285 and VEIS_RS10670 and VEIS_RS17340 and VEIS_RS07515 and VEIS_RS04470 and VEIS_RS01555

87. 11-methyl-3-hydroxy-dodecanoyl-ACP hydro-lyase, EC 4.2.1.0
   11-methyl-3-hydroxy-dodecanoyl-ACP → H2O + 11-methyl-trans-dodec-2-enoyl-ACP  (cytosol)

88. 11-methyl-trans-dodec-2-enoyl-ACP:NAD+ oxidoreductase (A-specific), EC 1.3.1.0
   NADH + H+ + 11-methyl-trans-dodec-2-enoyl-ACP → NAD + 11-methyl-dodecanoyl-ACP  (cytosol)
   Genes: fabI [VEIS_RS18465]

89. 11-methyl-dodecanoyl-ACP:malonyl-[acyl-carrier-protein] C-acyltransferase (decarboxylating), EC 2.3.1.0
   Malonyl-acyl-carrierprotein- + 11-methyl-dodecanoyl-ACP → CO2 + ACP + 13-methyl-3-oxo-tetra-decanoyl-ACP  (cytosol)
   Genes: VEIS_RS24745 and fabF [VEIS_RS15790] and VEIS_RS12370 and VEIS_RS15810

90. 13-methyl-3-oxo-tetra-decanoyl-ACP:NADP+ oxidoreductase, EC 1.1.1.0
   NADPH + H+ + 13-methyl-3-oxo-tetra-decanoyl-ACP ⇌ NADP + 13-methyl-3-hydroxy-tetra-decanoyl-ACP  (cytosol)
   Genes: VEIS_RS11530 and VEIS_RS14005 and VEIS_RS04140 and VEIS_RS19920 and VEIS_RS13010 and fabG [VEIS_RS15800] and VEIS_RS05360 and VEIS_RS01115 and fabG [VEIS_RS03265] and VEIS_RS21830 and VEIS_RS04900 and VEIS_RS10690 and VEIS_RS14285 and VEIS_RS10670 and VEIS_RS17340 and VEIS_RS07515 and VEIS_RS04470 and VEIS_RS01555

91. 13-methyl-3-hydroxy-tetra-decanoyl-ACP hydro-lyase, EC 4.2.1.0
   13-methyl-3-hydroxy-tetra-decanoyl-ACP → H2O + 13-methyl-trans-tetra-dec-2-enoyl-ACP  (cytosol)

92. 13-methyl-trans-tetra-dec-2-enoyl-ACP:NAD+ oxidoreductase (A-specific), EC 1.3.1.0
   NADH + H+ + 13-methyl-trans-tetra-dec-2-enoyl-ACP → NAD + 13-methyl-tetra-decanoyl-ACP  (cytosol)
   Genes: fabI [VEIS_RS18465]

93. 13-methyl-tetra-decanoyl-ACP:malonyl-[acyl-carrier-protein] C-acyltransferase (decarboxylating), EC 2.3.1.0
   Malonyl-acyl-carrierprotein- + 13-methyl-tetra-decanoyl-ACP → CO2 + ACP + 15-methyl-3-oxo-hexa-decanoyl-ACP  (cytosol)
   Genes: VEIS_RS24745 and fabF [VEIS_RS15790] and VEIS_RS12370 and VEIS_RS15810

94. 15-methyl-3-oxo-hexa-decanoyl-ACP:NADP+ oxidoreductase, EC 1.1.1.0
   NADPH + H+ + 15-methyl-3-oxo-hexa-decanoyl-ACP ⇌ NADP + 15-methyl-3-hydroxy-hexa-decanoyl-ACP  (cytosol)
   Genes: VEIS_RS11530 and VEIS_RS14005 and VEIS_RS13010 and fabG [VEIS_RS15800] and VEIS_RS19920 and VEIS_RS04140 and VEIS_RS07515 and VEIS_RS05360 and VEIS_RS01115 and fabG [VEIS_RS03265] and VEIS_RS04900 and VEIS_RS10690 and VEIS_RS14285 and VEIS_RS10670 and VEIS_RS17340 and VEIS_RS21830 and VEIS_RS04470 and VEIS_RS01555

95. 15-methyl-3-hydroxy-hexa-decanoyl-ACP hydro-lyase, EC 4.2.1.0
   15-methyl-3-hydroxy-hexa-decanoyl-ACP → H2O + 15-methyl-trans-hexa-dec-2-enoyl-ACP  (cytosol)

96. 15-methyl-trans-hexa-dec-2-enoyl-ACP:NADP+ oxidoreductase (A-specific), EC 1.3.1.0
   NADPH + H+ + 15-methyl-trans-hexa-dec-2-enoyl-ACP → NADP + 15-methyl-hexa-decanoyl-ACP  (cytosol)
   Genes: VEIS_RS12400

97. 15-methyl-trans-hexa-dec-2-enoyl-ACP:NAD+ oxidoreductase (A-specific), EC 1.3.1.0
   NADH + H+ + 15-methyl-trans-hexa-dec-2-enoyl-ACP → NAD + 15-methyl-hexa-decanoyl-ACP  (cytosol)
   Genes: fabI [VEIS_RS18465]

98. 13-methyl-trans-tetra-dec-2-enoyl-ACP:NADP+ oxidoreductase (A-specific), EC 1.3.1.0
   NADPH + H+ + 13-methyl-trans-tetra-dec-2-enoyl-ACP → NADP + 13-methyl-tetra-decanoyl-ACP  (cytosol)
   Genes: VEIS_RS12400

99. 11-methyl-trans-dodec-2-enoyl-ACP:NADP+ oxidoreductase (A-specific), EC 1.3.1.0
   NADPH + H+ + 11-methyl-trans-dodec-2-enoyl-ACP → NADP + 11-methyl-dodecanoyl-ACP  (cytosol)
   Genes: VEIS_RS12400

100. 9-methyl-trans-dec-2-enoyl-ACP:NADP+ oxidoreductase (A-specific), EC 1.3.1.0
   NADPH + H+ + 9-methyl-trans-dec-2-enoyl-ACP → NADP + 9-methyl-decanoyl-ACP  (cytosol)
   Genes: VEIS_RS12400

101. 7-methyl-trans-oct-2-enoyl-ACP:NADP+ oxidoreductase (A-specific), EC 1.3.1.0
   NADPH + H+ + 7-methyl-trans-oct-2-enoyl-ACP → NADP + 7-methyl-octanoyl-ACP  (cytosol)
   Genes: VEIS_RS12400

102. 5-methyl-trans-hex-2-enoyl-ACP:NAD+ oxidoreductase (A-specific), EC 1.3.1.0
   NADH + H+ + 5-methyl-trans-hex-2-enoyl-ACP → NAD + 5-methyl-hexanoyl-ACP  (cytosol)
   Genes: fabI [VEIS_RS18465]

103. 4-methyl-3-oxo-pentanoyl-ACP:NADP+ oxidoreductase, EC 1.1.1.0
   NADPH + H+ + 4-methyl-3-oxo-pentanoyl-ACP ⇌ NADP + 4-methyl-3-hydroxy-pentanoyl-ACP  (cytosol)
   Genes: VEIS_RS11530 and VEIS_RS14005 and VEIS_RS13010 and fabG [VEIS_RS15800] and VEIS_RS04140 and VEIS_RS19920 and VEIS_RS05360 and VEIS_RS07515 and VEIS_RS01115 and fabG [VEIS_RS03265] and VEIS_RS04900 and VEIS_RS10690 and VEIS_RS14285 and VEIS_RS10670 and VEIS_RS17340 and VEIS_RS21830 and VEIS_RS04470 and VEIS_RS01555

104. 4-methyl-3-oxo-hexanoyl-ACP:NADP+ oxidoreductase, EC 1.1.1.0
   NADPH + H+ + 4-methyl-3-oxo-hexanoyl-ACP ⇌ NADP + 4-methyl-3-hydroxy-hexanoyl-ACP  (cytosol)
   Genes: VEIS_RS11530 and VEIS_RS14005 and VEIS_RS04140 and VEIS_RS19920 and VEIS_RS13010 and fabG [VEIS_RS15800] and VEIS_RS05360 and VEIS_RS01115 and fabG [VEIS_RS03265] and VEIS_RS21830 and VEIS_RS04900 and VEIS_RS10690 and VEIS_RS14285 and VEIS_RS10670 and VEIS_RS17340 and VEIS_RS07515 and VEIS_RS04470 and VEIS_RS01555

105. 4-methyl-3-hydroxy-hexanoyl-ACP hydro-lyase, EC 4.2.1.0
   4-methyl-3-hydroxy-hexanoyl-ACP → H2O + 4-methyl-trans-hex-2-enoyl-ACP  (cytosol)

106. 4-methyl-trans-hex-2-enoyl-ACP:NADP+ oxidoreductase (A-specific), EC 1.3.1.0
   NADPH + H+ + 4-methyl-trans-hex-2-enoyl-ACP → NADP + 4-methyl-hexanoyl-ACP  (cytosol)
   Genes: VEIS_RS12400

107. 4-methyl-hexanoyl-ACP:malonyl-[acyl-carrier-protein] C-acyltransferase (decarboxylating), EC 2.3.1.0
   Malonyl-acyl-carrierprotein- + 4-methyl-hexanoyl-ACP → CO2 + ACP + 6-methyl-3-oxo-octanoyl-ACP  (cytosol)
   Genes: VEIS_RS24745 and fabF [VEIS_RS15790] and VEIS_RS12370 and VEIS_RS15810

108. 6-methyl-3-oxo-octanoyl-ACP:NADP+ oxidoreductase, EC 1.1.1.0
   NADPH + H+ + 6-methyl-3-oxo-octanoyl-ACP ⇌ NADP + 6-methyl-3-hydroxy-octanoyl-ACP  (cytosol)
   Genes: VEIS_RS11530 and VEIS_RS14005 and VEIS_RS04140 and VEIS_RS19920 and VEIS_RS13010 and fabG [VEIS_RS15800] and VEIS_RS05360 and VEIS_RS04470 and VEIS_RS01115 and fabG [VEIS_RS03265] and VEIS_RS21830 and VEIS_RS04900 and VEIS_RS10690 and VEIS_RS10670 and VEIS_RS17340 and VEIS_RS07515 and VEIS_RS14285 and VEIS_RS01555

109. 6-methyl-3-hydroxy-octanoyl-ACP hydro-lyase, EC 4.2.1.0
   6-methyl-3-hydroxy-octanoyl-ACP → H2O + 6-methyl-trans-oct-2-enoyl-ACP  (cytosol)

110. 6-methyl-trans-oct-2-enoyl-ACP:NAD+ oxidoreductase (A-specific), EC 1.3.1.0
   NADH + H+ + 6-methyl-trans-oct-2-enoyl-ACP → NAD + 6-methyl-octanoyl-ACP  (cytosol)
   Genes: fabI [VEIS_RS18465]

111. 6-methyl-octanoyl-ACP:malonyl-[acyl-carrier-protein] C-acyltransferase (decarboxylating), EC 2.3.1.0
   Malonyl-acyl-carrierprotein- + 6-methyl-octanoyl-ACP → CO2 + ACP + 8-methyl-3-oxo-decanoyl-ACP  (cytosol)
   Genes: VEIS_RS24745 and fabF [VEIS_RS15790] and VEIS_RS12370 and VEIS_RS15810

112. 8-methyl-3-oxo-decanoyl-ACP:NADP+ oxidoreductase, EC 1.1.1.0
   NADPH + H+ + 8-methyl-3-oxo-decanoyl-ACP ⇌ NADP + 8-methyl-3-hydroxy-decanoyl-ACP  (cytosol)
   Genes: VEIS_RS11530 and VEIS_RS14005 and VEIS_RS13010 and fabG [VEIS_RS15800] and VEIS_RS19920 and VEIS_RS04140 and VEIS_RS07515 and VEIS_RS05360 and VEIS_RS01115 and fabG [VEIS_RS03265] and VEIS_RS04900 and VEIS_RS10690 and VEIS_RS14285 and VEIS_RS10670 and VEIS_RS17340 and VEIS_RS21830 and VEIS_RS04470 and VEIS_RS01555

113. 8-methyl-3-hydroxy-decanoyl-ACP hydro-lyase, EC 4.2.1.0
   8-methyl-3-hydroxy-decanoyl-ACP → H2O + 8-methyl-trans-dec-2-enoyl-ACP  (cytosol)

114. 8-methyl-trans-dec-2-enoyl-ACP:NAD+ oxidoreductase (A-specific), EC 1.3.1.0
   NADH + H+ + 8-methyl-trans-dec-2-enoyl-ACP → NAD + 8-methyl-decanoyl-ACP  (cytosol)
   Genes: fabI [VEIS_RS18465]

115. 8-methyl-decanoyl-ACP:malonyl-[acyl-carrier-protein] C-acyltransferase (decarboxylating), EC 2.3.1.0
   Malonyl-acyl-carrierprotein- + 8-methyl-decanoyl-ACP → CO2 + ACP + 10-methyl-3-oxo-dodecanoyl-ACP  (cytosol)
   Genes: VEIS_RS24745 and fabF [VEIS_RS15790] and VEIS_RS12370 and VEIS_RS15810

116. 10-methyl-3-oxo-dodecanoyl-ACP:NADP+ oxidoreductase, EC 1.1.1.0
   NADPH + H+ + 10-methyl-3-oxo-dodecanoyl-ACP ⇌ NADP + 10-methyl-3-hydroxy-dodecanoyl-ACP  (cytosol)
   Genes: VEIS_RS11530 and VEIS_RS14005 and VEIS_RS13010 and fabG [VEIS_RS15800] and VEIS_RS19920 and VEIS_RS04140 and VEIS_RS07515 and VEIS_RS05360 and VEIS_RS01115 and fabG [VEIS_RS03265] and VEIS_RS04900 and VEIS_RS10690 and VEIS_RS14285 and VEIS_RS10670 and VEIS_RS17340 and VEIS_RS21830 and VEIS_RS04470 and VEIS_RS01555

117. 10-methyl-3-hydroxy-dodecanoyl-ACP hydro-lyase, EC 4.2.1.0
   10-methyl-3-hydroxy-dodecanoyl-ACP → H2O + 10-methyl-trans-dodec-2-enoyl-ACP  (cytosol)

118. 10-methyl-trans-dodec-2-enoyl-ACP:NADP+ oxidoreductase (A-specific), EC 1.3.1.0
   NADPH + H+ + 10-methyl-trans-dodec-2-enoyl-ACP → NADP + 10-methyl-dodecanoyl-ACP  (cytosol)
   Genes: VEIS_RS12400

119. 10-methyl-dodecanoyl-ACP:malonyl-[acyl-carrier-protein] C-acyltransferase (decarboxylating), EC 2.3.1.0
   Malonyl-acyl-carrierprotein- + 10-methyl-dodecanoyl-ACP → CO2 + ACP + 12-methyl-3-oxo-tetra-decanoyl-ACP  (cytosol)
   Genes: VEIS_RS24745 and fabF [VEIS_RS15790] and VEIS_RS12370 and VEIS_RS15810

120. 12-methyl-3-oxo-tetra-decanoyl-ACP:NADP+ oxidoreductase, EC 1.1.1.0
   NADPH + H+ + 12-methyl-3-oxo-tetra-decanoyl-ACP ⇌ NADP + 12-methyl-3-hydroxy-tetra-decanoyl-ACP  (cytosol)
   Genes: VEIS_RS11530 and VEIS_RS14005 and VEIS_RS13010 and fabG [VEIS_RS15800] and VEIS_RS04140 and VEIS_RS19920 and VEIS_RS05360 and VEIS_RS07515 and VEIS_RS01115 and fabG [VEIS_RS03265] and VEIS_RS04900 and VEIS_RS10690 and VEIS_RS14285 and VEIS_RS10670 and VEIS_RS17340 and VEIS_RS21830 and VEIS_RS04470 and VEIS_RS01555